A KEGG organism pathway
Organism: Streptococcus thermophilus ASCC 1275 (Prokaryotes > Bacteria > Bacilli > Streptococcus)
The steps and any description are KEGG's general ones. This genome's genes are matched to them by orthology.
Only part of this genome's gene assignments is listed here.

## Reaction sequence 1
1. Chorismate => Anthranilate. Chorismate + Ammonia <=> Anthranilate + Pyruvate + H2O (R00985, EC 4.1.3.27). Catalysed by anthranilate synthase component I: T303_08790; anthranilate synthase component II: T303_08785. Alternatively: Chorismate + L-Glutamine <=> Anthranilate + Pyruvate + L-Glutamate (R00986, EC 4.1.3.27). Catalysed by anthranilate synthase component I: T303_08790; anthranilate synthase component II: T303_08785.
2. Anthranilate <=> N-(5-Phospho-D-ribosyl)anthranilate. N-(5-Phospho-D-ribosyl)anthranilate + Diphosphate <=> Anthranilate + 5-Phospho-alpha-D-ribose 1-diphosphate (R01073, EC 2.4.2.18). Catalysed by anthranilate phosphoribosyltransferase: T303_08780.
3. N-(5-Phospho-D-ribosyl)anthranilate <=> 1-(2-Carboxyphenylamino)-1-deoxy-D-ribulose 5-phosphate (R03509, EC 5.3.1.24). Catalysed by phosphoribosylanthranilate isomerase: T303_08770.
4. 1-(2-Carboxyphenylamino)-1-deoxy-D-ribulose 5-phosphate <=> Indoleglycerol phosphate. 1-(2-Carboxyphenylamino)-1-deoxy-D-ribulose 5-phosphate <=> Indoleglycerol phosphate + CO2 + H2O (R03508, EC 4.1.1.48). Catalysed by indole-3-glycerol phosphate synthase: T303_08775.
5. Indoleglycerol phosphate <=> L-Tryptophan. L-Serine + Indoleglycerol phosphate <=> L-Tryptophan + D-Glyceraldehyde 3-phosphate + H2O (R02722, EC 4.2.1.20). Catalysed by tryptophan synthase alpha chain: T303_08760; tryptophan synthase beta chain: T303_08765.

## Reaction sequence 2 (genes listed for only part of it)
1. Phosphoenolpyruvate + D-Erythrose 4-phosphate => 2-Dehydro-3-deoxy-D-arabino-heptonate 7-phosphate. Phosphoenolpyruvate + D-Erythrose 4-phosphate + H2O <=> 2-Dehydro-3-deoxy-D-arabino-heptonate 7-phosphate + Orthophosphate (R01826, EC 2.5.1.54). Catalysed by 3-deoxy-7-phosphoheptulonate synthase: T303_09475.
2. 2-Dehydro-3-deoxy-D-arabino-heptonate 7-phosphate => 3-Dehydroquinate. 2-Dehydro-3-deoxy-D-arabino-heptonate 7-phosphate <=> 3-Dehydroquinate + Orthophosphate (R03083, EC 4.2.3.4). Catalysed by 3-dehydroquinate synthase: T303_04375.
3. 3-Dehydroquinate <=> 3-Dehydroshikimate. 3-Dehydroquinate <=> 3-Dehydroshikimate + H2O (R03084, EC 4.2.1.10). Catalysed by 3-dehydroquinate dehydratase I: aroD (T303_04365).
4. 3-Dehydroshikimate <=> Shikimate. Reaction R02413.
5. Shikimate => Shikimate 3-phosphate. ATP + Shikimate <=> ADP + Shikimate 3-phosphate (R02412, EC 2.7.1.71). Catalysed by shikimate kinase: T303_04405.
6. Shikimate 3-phosphate <=> 5-O-(1-Carboxyvinyl)-3-phosphoshikimate. Phosphoenolpyruvate + Shikimate 3-phosphate <=> Orthophosphate + 5-O-(1-Carboxyvinyl)-3-phosphoshikimate (R03460, EC 2.5.1.19). Catalysed by 3-phosphoshikimate 1-carboxyvinyltransferase: T303_04400.
7. 5-O-(1-Carboxyvinyl)-3-phosphoshikimate => Chorismate. 5-O-(1-Carboxyvinyl)-3-phosphoshikimate <=> Chorismate + Orthophosphate (R01714, EC 4.2.3.5). Catalysed by chorismate synthase: T303_04380.

## Reaction sequence 3
1. Chorismate <=> Prephenate (R01715, EC 5.4.99.5). Catalysed by chorismate mutase: T303_06755.
2. Prephenate => Phenylpyruvate. Prephenate <=> Phenylpyruvate + H2O + CO2 (R01373, EC 4.2.1.51). Catalysed by prephenate dehydratase: T303_04410.
3. Phenylpyruvate <=> L-Phenylalanine. L-Phenylalanine + 2-Oxoglutarate <=> Phenylpyruvate + L-Glutamate (R00694, EC 2.6.1.9). Catalysed by histidinol-phosphate aminotransferase: T303_07065.

## Reaction sequence 4
1. Chorismate <=> Prephenate. Reaction R01715 (T303_06755), as in step 1 of reaction sequence 3.
2. Prephenate <=> 3-(4-Hydroxyphenyl)pyruvate. Prephenate + NAD+ <=> 3-(4-Hydroxyphenyl)pyruvate + CO2 + NADH + H+ (R01728, EC 1.3.1.12). Catalysed by prephenate dehydrogenase: T303_04385.
3. 3-(4-Hydroxyphenyl)pyruvate <=> L-Tyrosine. L-Tyrosine + 2-Oxoglutarate <=> 3-(4-Hydroxyphenyl)pyruvate + L-Glutamate (R00734, EC 2.6.1.9). Catalysed by histidinol-phosphate aminotransferase: T303_07065.

## Further reactions
L-Arogenate => L-Phenylalanine. L-Arogenate <=> L-Phenylalanine + H2O + CO2 (R00691, EC 4.2.1.51). Catalysed by prephenate dehydratase: T303_04410.
Indoleglycerol phosphate <=> Indole. Indoleglycerol phosphate <=> Indole + D-Glyceraldehyde 3-phosphate (R02340, EC 4.2.1.20). Catalysed by tryptophan synthase alpha chain: T303_08760; tryptophan synthase beta chain: T303_08765.
Indole => L-Tryptophan. L-Serine + Indole <=> L-Tryptophan + H2O (R00674, EC 4.2.1.20). Catalysed by tryptophan synthase alpha chain: T303_08760; tryptophan synthase beta chain: T303_08765.

This pathway is Phenylalanine, tyrosine and tryptophan biosynthesis - Streptococcus thermophilus ASCC 1275.
KEGG pathway sthe00400
Class: Metabolism > Amino acid metabolism

## Modules complete in this genome
Tryptophan biosynthesis, chorismate => tryptophan (M00023)
